One subsystem of draft (petemeng/metagenomics-best-practices), a genome-scale metabolic model of an organism or community that the file does not name: 3 reactions and 2 genes.
The model file names no subsystems; reactions are grouped by the subsystem or pathway that their identifiers have in BiGG, VMH, KEGG or MetaCyc, so a group may be only a fragment of its pathway.

- L-Aspartate + NAD+ → 2 H+ + Iminoaspartate + NADH in the cytosol. L-aspartate oxidase (EC 1.4.1.21), encoded by SGB_016__k141_13267_44. Rhea 42440, 42441; KEGG R07410; MetaNetX MNXR96089.
- L-Aspartate + NADP+ → 2 H+ + Iminoaspartate + NADPH in the cytosol. L-aspartate oxidase (EC 1.4.1.21), encoded by SGB_016__k141_13267_44. Rhea 42444, 42445; KEGG R07407; MetaNetX MNXR96090.
- H+ + Nicotinate + 5-Phospho-alpha-D-ribose 1-diphosphate ⇌ Nicotinate D-ribonucleotide + Diphosphate in the cytosol. NAPRTase (rev) (EC 2.4.2.11), encoded by SGB_016__k141_4162_24. Rhea 13393, 13394; MetaNetX MNXR101910.

Subsystem: Nicotinate and nicotinamide metabolism